Oxidative Phosphorylation in an organism or community that the file does not name
Subsystem of MegaModel for ASV00895 from 2 GCFs (ModelSEED/ProjectNotebooks), a genome-scale metabolic model of an organism or community that the file does not name. It holds 12 reactions and 17 genes.
The model file names no subsystems; reactions are grouped by the subsystem or pathway that their identifiers have in BiGG, VMH, KEGG or MetaCyc, so a group may be only a fragment of its pathway.

- 2 Ferrocytochrome C + 2 H+ + 0.5 O2 → 2 Ferricytochrome c + H2O in the cytosol. cytochrome-c oxidase (2 protons) (EC 1.9.3.1), encoded by Curtobacterium_flaccumfaciens_MEB126__.RAST.CDS.2271 or Curtobacterium_flaccumfaciens_MEB126__.RAST.CDS.2270 or Curtobacterium_flaccumfaciens_MEB126__.RAST.CDS.1841. MetaNetX MNXR68605.
- Ubiquinol-8 [cytosol] + 2 H+ [cytosol] + 0.5 O2 [cytosol] → Ubiquinone-8 [cytosol] + H2O [cytosol] + 2 H+ [extracellular space]. cytochrome oxidase bd (ubiquinol-8: 2 protons) (EC 1.10.3.14), encoded by (Curtobacterium_flaccumfaciens_MEB126__.RAST.CDS.2260 and Curtobacterium_flaccumfaciens_MEB126__.RAST.CDS.2259) or unknown genes and Curtobacterium_flaccumfaciens_MEB126__.RAST.CDS.744) or unknown genes and Curtobacterium_flaccumfaciens_MEB126__.RAST.CDS.1838 and unknown genes and Curtobacterium_flaccumfaciens_MEB126__.RAST.CDS.1839) or unknown genes and Curtobacterium_flaccumfaciens_MEB126__.RAST.CDS.2258 and unknown genes. MetaNetX MNXR55178.
- Hydrogen [cytosol] + 2 H+ [cytosol] + Ubiquinone-8 [cytosol] → 2 H+ [extracellular space] + Ubiquinol-8 [cytosol]. hydrogenase (ubiquinone-8: 2 protons) (EC 1.12.99.6), encoded by unknown genes and Curtobacterium_flaccumfaciens_MEB126__.RAST.CDS.2260 and unknown genes. MetaNetX MNXR69266.
- L-lactate + Ubiquinone-8 → Pyruvate + Ubiquinol-8 in the cytosol. L-Lactate dehydrogenase (ubiquinone) (EC 1.1.2.3), encoded by Curtobacterium_flaccumfaciens_MEB126__.RAST.CDS.186. MetaNetX MNXR55668.
- H2O + Pyruvate + Ubiquinone-8 → Acetate + CO2 + Ubiquinol-8 in the cytosol. pyruvate oxidase (EC 1.2.2.2), encoded by Curtobacterium_flaccumfaciens_MEB126__.RAST.CDS.1895. MetaNetX MNXR55841.
- L-lactate + Menaquinone 8 → Menaquinol 8 + Pyruvate in the cytosol. L-Lactate dehydrogenase (menaquinone) (EC 1.1.2.3), encoded by Curtobacterium_flaccumfaciens_MEB126__.RAST.CDS.186. MetaNetX MNXR69304.
- H+ + Menaquinone 8 + NADH → Menaquinol 8 + NAD+ in the cytosol. NADH dehydrogenase (menaquinone-8 & 0 protons) (EC 1.6.5.3), encoded by Curtobacterium_flaccumfaciens_MEB126__.RAST.CDS.2189 or Curtobacterium_flaccumfaciens_MEB126__.RAST.CDS.2248 or Curtobacterium_flaccumfaciens_MEB126__.RAST.CDS.3311. MetaNetX MNXR83428.
- H+ + NADH + Ubiquinone-8 → NAD+ + Ubiquinol-8 in the cytosol. NADH dehydrogenase (ubiquinone-8 ) (EC 1.6.5.3), encoded by Curtobacterium_flaccumfaciens_MEB126__.RAST.CDS.2248 or Curtobacterium_flaccumfaciens_MEB126__.RAST.CDS.3311 or Curtobacterium_flaccumfaciens_MEB126__.RAST.CDS.2189. MetaNetX MNXR83430.
- 2-Demethylmenaquinone 8 + H+ + NADH → 2-Demethylmenaquinol 8 + NAD+ in the cytosol. NADH dehydrogenase (demethylmenaquinone-8 & 0 protons) (EC 1.6.5.3), encoded by Curtobacterium_flaccumfaciens_MEB126__.RAST.CDS.2189 or Curtobacterium_flaccumfaciens_MEB126__.RAST.CDS.3311 or Curtobacterium_flaccumfaciens_MEB126__.RAST.CDS.2248. MetaNetX MNXR26765.
- FADH2 + Ubiquinone-8 ⇌ FAD + Ubiquinol-8 in the cytosol. succinate dehyrdogenase (EC 1.3.99.1), encoded by (Curtobacterium_flaccumfaciens_MEB126__.RAST.CDS.746 and Curtobacterium_flaccumfaciens_MEB126__.RAST.CDS.747) or Curtobacterium_flaccumfaciens_MEB126__.RAST.CDS.744 or Curtobacterium_flaccumfaciens_MEB126__.RAST.CDS.745. MetaNetX MNXR84240.
- Fumarate + Ubiquinol-8 → Ubiquinone-8 + Succinate in the cytosol. fumarate reductase (EC 1.3.99.1), no gene assigned.
- Ubiquinone-8 + Succinate → Fumarate + Ubiquinol-8 in the cytosol. succinate dehydrogenase (irreversible) (EC 1.3.5.2), encoded by Curtobacterium_flaccumfaciens_MEB126__.RAST.CDS.746 or (Curtobacterium_flaccumfaciens_MEB126__.RAST.CDS.744 and unknown genes and Curtobacterium_flaccumfaciens_MEB126__.RAST.CDS.745) or (Curtobacterium_flaccumfaciens_MEB126__.RAST.CDS.746 and Curtobacterium_flaccumfaciens_MEB126__.RAST.CDS.747). MetaNetX MNXR69008.

Genes: Curtobacterium_flaccumfaciens_MEB126__.RAST.CDS.2271, Curtobacterium_flaccumfaciens_MEB126__.RAST.CDS.2270, Curtobacterium_flaccumfaciens_MEB126__.RAST.CDS.1841, Curtobacterium_flaccumfaciens_MEB126__.RAST.CDS.2260, Curtobacterium_flaccumfaciens_MEB126__.RAST.CDS.2259, Curtobacterium_flaccumfaciens_MEB126__.RAST.CDS.744, Curtobacterium_flaccumfaciens_MEB126__.RAST.CDS.1838, Curtobacterium_flaccumfaciens_MEB126__.RAST.CDS.1839, Curtobacterium_flaccumfaciens_MEB126__.RAST.CDS.2258, Curtobacterium_flaccumfaciens_MEB126__.RAST.CDS.186, Curtobacterium_flaccumfaciens_MEB126__.RAST.CDS.2189, Curtobacterium_flaccumfaciens_MEB126__.RAST.CDS.2248, Curtobacterium_flaccumfaciens_MEB126__.RAST.CDS.3311, Curtobacterium_flaccumfaciens_MEB126__.RAST.CDS.1895, Curtobacterium_flaccumfaciens_MEB126__.RAST.CDS.746, Curtobacterium_flaccumfaciens_MEB126__.RAST.CDS.747, Curtobacterium_flaccumfaciens_MEB126__.RAST.CDS.745